Pathway: Penicillin and cephalosporin biosynthesis - Stenotrophomonas sp. LM091
KEGG pathway slm00311
Organism: Stenotrophomonas sp. LM091 (Prokaryotes > Bacteria > other Gammaproteobacteria > Stenotrophomonas)
Derived from the reference map by orthology, which does not show that the pathway is active here.
Class: Metabolism > Biosynthesis of other secondary metabolites

Penicillins (Penams) and cephalosporins (cephems) are beta-lactam antibiotics containing 6-aminopenicillanate (6-APA) and 7-aminocephalosporanate (7-ACA) nuclei, respectively. 6-APA and 7-ACA are key intermediates for a variety of semisynthetic penicillin and cephalosporin derivatives. Penicillins are produced only by fungi, while cephalosporins (including cephamycins) are produced by fungi and bacteria. Both antibiotics are synthesized from L-2-aminoadipate, L-cysteine and L-valine through a common pathway. It starts with the condensation of these three amino acids by the non-ribosomal peptide synthetase to form the tripeptide delta-(L-2-aminoadipyl)-L-cysteinyl-D-valine (ACV). The linear ACV tripeptide is then converted to bicyclic isopenicillin N by isopenicillin N synthase, in which the beta-lactam ring is formed. Isopenicillin N is the branch point of penicillin and cephalosporin pathways.

Reactions
* Penicillin => 6-Aminopenicillanate. Penicillin + H2O <=> Carboxylate + 6-Aminopenicillanate (R02170, EC 3.5.1.11). Catalysed by penicillin G amidase: BIZ42_15515.
* Penicillin => Penicilloic acid. Penicillin + H2O <=> Penicilloic acid (R06363, EC 3.5.2.6). Catalysed by beta-lactamase class A: BIZ42_17780.

Other genes on the map
* BIZ42_05310: class
